One subsystem of pcSecKmarx_NG (edkerk/pcSecYeastSpecies), a genome-scale metabolic model of an organism or community that the file does not name: 21501 reactions and 269 genes (part 81 of 104).
The model file names no subsystems; reactions are grouped by the subsystem or pathway that their identifiers have in BiGG, VMH, KEGG or MetaCyc, so a group may be only a fragment of its pathway.

reaction | equation | compartment | EC | gene rule | PMID
diffusion: L-arginine [e]<=>[c] | L-arginine [extracellular] -> L-arginine [cytoplasm] | several | - | KLMA_30276 | -
diffusion: L-arginine [e]<=>[c] | L-arginine [extracellular] -> L-arginine [cytoplasm] | several | - | KLMA_20151 | -
diffusion: L-arginine [e]<=>[c] | L-arginine [extracellular] -> L-arginine [cytoplasm] | several | - | KLMA_40084 | -
diffusion: L-arginine [e]<=>[c] | L-arginine [extracellular] -> L-arginine [cytoplasm] | several | - | KLMA_50139 | -
diffusion: L-arginine [e]<=>[c] | L-arginine [extracellular] -> L-arginine [cytoplasm] | several | - | KLMA_10519 | -
diffusion: L-arginine [e]<=>[c] | L-arginine [extracellular] -> L-arginine [cytoplasm] | several | - | KLMA_10008 | -
diffusion: L-arginine [e]<=>[c] | L-arginine [extracellular] -> L-arginine [cytoplasm] | several | - | KLMA_10010 | -
diffusion: L-arginine [e]<=>[c] | L-arginine [extracellular] -> L-arginine [cytoplasm] | several | - | KLMA_40087 | -
diffusion: L-arginine [e]<=>[c] | L-arginine [extracellular] -> L-arginine [cytoplasm] | several | - | KLMA_50065 | -
diffusion: L-arginine [e]<=>[c] | L-arginine [extracellular] -> L-arginine [cytoplasm] | several | - | KLMA_40627 | -
diffusion: L-arginine [e]<=>[c] | L-arginine [extracellular] -> L-arginine [cytoplasm] | several | - | KLMA_30001 | -
diffusion: L-arginine [e]<=>[c] | L-arginine [extracellular] -> L-arginine [cytoplasm] | several | - | KLMA_50001 | -
diffusion: L-arginine [e]<=>[c] | L-arginine [extracellular] -> L-arginine [cytoplasm] | several | - | KLMA_60558 | -
antiport: agmatine vs D-arginine [e]<=>[c] | D-arginine [cytoplasm] + agmatine [extracellular] -> agmatine [cytoplasm] + D-arginine [extracellular] | several | - | KLMA_40123 | -
antiport: agmatine vs D-arginine [e]<=>[c] | agmatine [cytoplasm] + D-arginine [extracellular] -> D-arginine [cytoplasm] + agmatine [extracellular] | several | - | KLMA_40123 | -
antiport: agmatine vs D-arginine [e]<=>[c] | D-arginine [cytoplasm] + agmatine [extracellular] -> agmatine [cytoplasm] + D-arginine [extracellular] | several | - | KLMA_10394 | -
antiport: agmatine vs D-arginine [e]<=>[c] | agmatine [cytoplasm] + D-arginine [extracellular] -> D-arginine [cytoplasm] + agmatine [extracellular] | several | - | KLMA_10394 | -
antiport: agmatine vs D-arginine [e]<=>[c] | D-arginine [cytoplasm] + agmatine [extracellular] -> agmatine [cytoplasm] + D-arginine [extracellular] | several | - | KLMA_10071 | -
antiport: agmatine vs D-arginine [e]<=>[c] | agmatine [cytoplasm] + D-arginine [extracellular] -> D-arginine [cytoplasm] + agmatine [extracellular] | several | - | KLMA_10071 | -
antiport: agmatine vs D-arginine [e]<=>[c] | D-arginine [cytoplasm] + agmatine [extracellular] -> agmatine [cytoplasm] + D-arginine [extracellular] | several | - | KLMA_80054 | -
antiport: agmatine vs D-arginine [e]<=>[c] | agmatine [cytoplasm] + D-arginine [extracellular] -> D-arginine [cytoplasm] + agmatine [extracellular] | several | - | KLMA_80054 | -
antiport: agmatine vs D-arginine [e]<=>[c] | D-arginine [cytoplasm] + agmatine [extracellular] -> agmatine [cytoplasm] + D-arginine [extracellular] | several | - | KLMA_50232 | -
antiport: agmatine vs D-arginine [e]<=>[c] | agmatine [cytoplasm] + D-arginine [extracellular] -> D-arginine [cytoplasm] + agmatine [extracellular] | several | - | KLMA_50232 | -
antiport: agmatine vs D-arginine [e]<=>[c] | D-arginine [cytoplasm] + agmatine [extracellular] -> agmatine [cytoplasm] + D-arginine [extracellular] | several | - | KLMA_10532 | -
antiport: agmatine vs D-arginine [e]<=>[c] | agmatine [cytoplasm] + D-arginine [extracellular] -> D-arginine [cytoplasm] + agmatine [extracellular] | several | - | KLMA_10532 | -
antiport: agmatine vs H+ [e]=>[c] | H+ [cytoplasm] + agmatine [extracellular] -> H+ [extracellular] + agmatine [cytoplasm] | several | - | KLMA_20580 | -
antiport: agmatine vs H+ [e]=>[c] | H+ [extracellular] + agmatine [cytoplasm] -> H+ [cytoplasm] + agmatine [extracellular] | several | - | KLMA_20580 | -
antiport: D-arginine vs H+ [e]<=>[c] | H+ [extracellular] + D-arginine [cytoplasm] -> H+ [cytoplasm] + D-arginine [extracellular] | several | - | KLMA_70354 | -
symport: D-arginine, H+ [e]=>[c] | H+ [extracellular] + D-arginine [extracellular] -> H+ [cytoplasm] + D-arginine [cytoplasm] | several | - | KLMA_50040 | -
antiport: D-arginine vs H+ [e]<=>[c] | H+ [extracellular] + D-arginine [cytoplasm] -> H+ [cytoplasm] + D-arginine [extracellular] | several | - | KLMA_60531 | -
symport: D-arginine, H+ [e]=>[c] | H+ [extracellular] + D-arginine [extracellular] -> H+ [cytoplasm] + D-arginine [cytoplasm] | several | - | KLMA_10071 | -
antiport: D-arginine vs H+ [e]<=>[c] | H+ [extracellular] + D-arginine [cytoplasm] -> H+ [cytoplasm] + D-arginine [extracellular] | several | - | KLMA_60041 | -
symport: D-arginine, H+ [e]=>[c] | H+ [extracellular] + D-arginine [extracellular] -> H+ [cytoplasm] + D-arginine [cytoplasm] | several | - | KLMA_80054 | -
antiport: D-arginine vs H+ [e]<=>[c] | H+ [extracellular] + D-arginine [cytoplasm] -> H+ [cytoplasm] + D-arginine [extracellular] | several | - | KLMA_30093 | -
symport: D-arginine, H+ [e]=>[c] | H+ [extracellular] + D-arginine [extracellular] -> H+ [cytoplasm] + D-arginine [cytoplasm] | several | - | KLMA_30509 | -
antiport: D-arginine vs H+ [e]<=>[c] | H+ [extracellular] + D-arginine [cytoplasm] -> H+ [cytoplasm] + D-arginine [extracellular] | several | - | KLMA_20795 | -
symport: D-arginine, H+ [e]=>[c] | H+ [extracellular] + D-arginine [extracellular] -> H+ [cytoplasm] + D-arginine [cytoplasm] | several | - | KLMA_10107 | -
antiport: D-arginine vs H+ [e]<=>[c] | H+ [extracellular] + D-arginine [cytoplasm] -> H+ [cytoplasm] + D-arginine [extracellular] | several | - | KLMA_20485 | -
symport: D-arginine, H+ [e]=>[c] | H+ [extracellular] + D-arginine [extracellular] -> H+ [cytoplasm] + D-arginine [cytoplasm] | several | - | KLMA_30073 | -
antiport: D-arginine vs H+ [e]<=>[c] | H+ [extracellular] + D-arginine [cytoplasm] -> H+ [cytoplasm] + D-arginine [extracellular] | several | - | KLMA_20592 | -
symport: D-arginine, H+ [e]=>[c] | H+ [extracellular] + D-arginine [extracellular] -> H+ [cytoplasm] + D-arginine [cytoplasm] | several | - | KLMA_30017 | -
antiport: D-arginine vs H+ [e]<=>[c] | H+ [extracellular] + D-arginine [cytoplasm] -> H+ [cytoplasm] + D-arginine [extracellular] | several | - | KLMA_50433 | -
symport: D-arginine, H+ [e]=>[c] | H+ [extracellular] + D-arginine [extracellular] -> H+ [cytoplasm] + D-arginine [cytoplasm] | several | - | KLMA_60221 | -
antiport: D-arginine vs H+ [e]<=>[c] | H+ [extracellular] + D-arginine [cytoplasm] -> H+ [cytoplasm] + D-arginine [extracellular] | several | - | KLMA_80068 | -
symport: D-arginine, H+ [e]=>[c] | H+ [extracellular] + D-arginine [extracellular] -> H+ [cytoplasm] + D-arginine [cytoplasm] | several | - | KLMA_50232 | -
diffusion: D-arginine [e]<=>[c] | D-arginine [cytoplasm] -> D-arginine [extracellular] | several | - | KLMA_70001 | -
symport: D-arginine, H+ [e]=>[c] | H+ [extracellular] + D-arginine [extracellular] -> H+ [cytoplasm] + D-arginine [cytoplasm] | several | - | KLMA_30352 | -
diffusion: D-arginine [e]<=>[c] | D-arginine [cytoplasm] -> D-arginine [extracellular] | several | - | KLMA_30276 | -
symport: D-arginine, H+ [e]=>[c] | H+ [extracellular] + D-arginine [extracellular] -> H+ [cytoplasm] + D-arginine [cytoplasm] | several | - | KLMA_50507 | -
diffusion: D-arginine [e]<=>[c] | D-arginine [cytoplasm] -> D-arginine [extracellular] | several | - | KLMA_20151 | -
symport: D-arginine, H+ [e]=>[c] | H+ [extracellular] + D-arginine [extracellular] -> H+ [cytoplasm] + D-arginine [cytoplasm] | several | - | KLMA_70214 | -
diffusion: D-arginine [e]<=>[c] | D-arginine [cytoplasm] -> D-arginine [extracellular] | several | - | KLMA_40084 | -
symport: D-arginine, H+ [e]=>[c] | H+ [extracellular] + D-arginine [extracellular] -> H+ [cytoplasm] + D-arginine [cytoplasm] | several | - | KLMA_10532 | -
diffusion: D-arginine [e]<=>[c] | D-arginine [cytoplasm] -> D-arginine [extracellular] | several | - | KLMA_50139 | -
symport: D-arginine, H+ [e]=>[c] | H+ [extracellular] + D-arginine [extracellular] -> H+ [cytoplasm] + D-arginine [cytoplasm] | several | - | KLMA_10386 | -
diffusion: D-arginine [e]<=>[c] | D-arginine [cytoplasm] -> D-arginine [extracellular] | several | - | KLMA_10519 | -
symport: D-arginine, H+ [e]=>[c] | H+ [extracellular] + D-arginine [extracellular] -> H+ [cytoplasm] + D-arginine [cytoplasm] | several | - | KLMA_70384 | -
diffusion: D-arginine [e]<=>[c] | D-arginine [cytoplasm] -> D-arginine [extracellular] | several | - | KLMA_10008 | -
symport: D-arginine, H+ [e]=>[c] | H+ [extracellular] + D-arginine [extracellular] -> H+ [cytoplasm] + D-arginine [cytoplasm] | several | - | KLMA_80006 | -
diffusion: D-arginine [e]<=>[c] | D-arginine [cytoplasm] -> D-arginine [extracellular] | several | - | KLMA_10010 | -
symport: D-arginine, H+ [e]=>[c] | H+ [extracellular] + D-arginine [extracellular] -> H+ [cytoplasm] + D-arginine [cytoplasm] | several | - | KLMA_80007 | -
diffusion: D-arginine [e]<=>[c] | D-arginine [cytoplasm] -> D-arginine [extracellular] | several | - | KLMA_40087 | -
symport: D-arginine, H+ [e]=>[c] | H+ [extracellular] + D-arginine [extracellular] -> H+ [cytoplasm] + D-arginine [cytoplasm] | several | - | KLMA_40123 | -
diffusion: D-arginine [e]<=>[c] | D-arginine [cytoplasm] -> D-arginine [extracellular] | several | - | KLMA_50065 | -
symport: D-arginine, H+ [e]=>[c] | H+ [extracellular] + D-arginine [extracellular] -> H+ [cytoplasm] + D-arginine [cytoplasm] | several | - | KLMA_10005 | -
diffusion: D-arginine [e]<=>[c] | D-arginine [cytoplasm] -> D-arginine [extracellular] | several | - | KLMA_40627 | -
symport: D-arginine, H+ [e]=>[c] | H+ [extracellular] + D-arginine [extracellular] -> H+ [cytoplasm] + D-arginine [cytoplasm] | several | - | KLMA_20833 | -
diffusion: D-arginine [e]<=>[c] | D-arginine [cytoplasm] -> D-arginine [extracellular] | several | - | KLMA_30001 | -
symport: D-arginine, H+ [e]=>[c] | H+ [extracellular] + D-arginine [extracellular] -> H+ [cytoplasm] + D-arginine [cytoplasm] | several | - | KLMA_50637 | -
diffusion: D-arginine [e]<=>[c] | D-arginine [cytoplasm] -> D-arginine [extracellular] | several | - | KLMA_50001 | -
symport: D-arginine, H+ [e]=>[c] | H+ [extracellular] + D-arginine [extracellular] -> H+ [cytoplasm] + D-arginine [cytoplasm] | several | - | KLMA_10106 | -
diffusion: D-arginine [e]<=>[c] | D-arginine [cytoplasm] -> D-arginine [extracellular] | several | - | KLMA_60558 | -
symport: D-arginine, H+ [e]=>[c] | H+ [extracellular] + D-arginine [extracellular] -> H+ [cytoplasm] + D-arginine [cytoplasm] | several | - | KLMA_60074 | -
symport: D-arginine, H+ [e]=>[c] | H+ [extracellular] + D-arginine [extracellular] -> H+ [cytoplasm] + D-arginine [cytoplasm] | several | - | KLMA_10394 | -
symport: D-arginine, L-lysine [e]=>[c] | L-lysine [extracellular] + D-arginine [extracellular] -> L-lysine [cytoplasm] + D-arginine [cytoplasm] | several | - | KLMA_10169 | -
active diffusion: L-lysine [c]=>[e] | ATP [cytoplasm] + H2O [cytoplasm] + L-lysine [cytoplasm] -> H+ [cytoplasm] + ADP [cytoplasm] + phosphate [cytoplasm] + L-lysine [extracellular] | several | - | KLMA_20471 | -
active diffusion: L-lysine [e]=>[c] | ATP [cytoplasm] + H2O [cytoplasm] + L-lysine [extracellular] -> H+ [cytoplasm] + ADP [cytoplasm] + phosphate [cytoplasm] + L-lysine [cytoplasm] | several | - | KLMA_10655 | -
active diffusion: L-lysine [c]=>[e] | ATP [cytoplasm] + H2O [cytoplasm] + L-lysine [cytoplasm] -> H+ [cytoplasm] + ADP [cytoplasm] + phosphate [cytoplasm] + L-lysine [extracellular] | several | - | KLMA_10655 | -
active diffusion: L-lysine [e]=>[c] | ATP [cytoplasm] + H2O [cytoplasm] + L-lysine [extracellular] -> H+ [cytoplasm] + ADP [cytoplasm] + phosphate [cytoplasm] + L-lysine [cytoplasm] | several | - | KLMA_40244 | -
active diffusion: L-lysine [c]=>[e] | ATP [cytoplasm] + H2O [cytoplasm] + L-lysine [cytoplasm] -> H+ [cytoplasm] + ADP [cytoplasm] + phosphate [cytoplasm] + L-lysine [extracellular] | several | - | KLMA_40244 | -
active diffusion: L-lysine [e]=>[c] | ATP [cytoplasm] + H2O [cytoplasm] + L-lysine [extracellular] -> H+ [cytoplasm] + ADP [cytoplasm] + phosphate [cytoplasm] + L-lysine [cytoplasm] | several | - | KLMA_40245 | -
active diffusion: L-lysine [c]=>[e] | ATP [cytoplasm] + H2O [cytoplasm] + L-lysine [cytoplasm] -> H+ [cytoplasm] + ADP [cytoplasm] + phosphate [cytoplasm] + L-lysine [extracellular] | several | - | KLMA_40245 | -
active diffusion: L-lysine [e]=>[c] | ATP [cytoplasm] + H2O [cytoplasm] + L-lysine [extracellular] -> H+ [cytoplasm] + ADP [cytoplasm] + phosphate [cytoplasm] + L-lysine [cytoplasm] | several | - | KLMA_10653 | -
active diffusion: L-lysine [c]=>[e] | ATP [cytoplasm] + H2O [cytoplasm] + L-lysine [cytoplasm] -> H+ [cytoplasm] + ADP [cytoplasm] + phosphate [cytoplasm] + L-lysine [extracellular] | several | - | KLMA_10653 | -
symport: D-arginine, L-lysine [e]=>[c] | L-lysine [extracellular] + D-arginine [extracellular] -> L-lysine [cytoplasm] + D-arginine [cytoplasm] | several | - | KLMA_10684 | -
antiport: H+ vs L-lysine [e]<=>[c] | H+ [extracellular] + L-lysine [cytoplasm] -> H+ [cytoplasm] + L-lysine [extracellular] | several | - | KLMA_10009 | -
symport: H+, L-lysine [e]=>[c] | H+ [extracellular] + L-lysine [extracellular] -> H+ [cytoplasm] + L-lysine [cytoplasm] | several | - | KLMA_50040 | -
antiport: H+ vs L-lysine [e]<=>[c] | H+ [extracellular] + L-lysine [cytoplasm] -> H+ [cytoplasm] + L-lysine [extracellular] | several | - | KLMA_30001 | -
symport: H+, L-lysine [e]=>[c] | H+ [extracellular] + L-lysine [extracellular] -> H+ [cytoplasm] + L-lysine [cytoplasm] | several | - | KLMA_10106 | -
antiport: H+ vs L-lysine [e]<=>[c] | H+ [extracellular] + L-lysine [cytoplasm] -> H+ [cytoplasm] + L-lysine [extracellular] | several | - | KLMA_50001 | -
symport: H+, L-lysine [e]=>[c] | H+ [extracellular] + L-lysine [extracellular] -> H+ [cytoplasm] + L-lysine [cytoplasm] | several | - | KLMA_60074 | -
antiport: H+ vs L-lysine [e]<=>[c] | H+ [extracellular] + L-lysine [cytoplasm] -> H+ [cytoplasm] + L-lysine [extracellular] | several | - | KLMA_60558 | -
symport: H+, L-lysine [e]=>[c] | H+ [extracellular] + L-lysine [extracellular] -> H+ [cytoplasm] + L-lysine [cytoplasm] | several | - | KLMA_10394 | -
antiport: H+ vs L-lysine [e]<=>[c] | H+ [extracellular] + L-lysine [cytoplasm] -> H+ [cytoplasm] + L-lysine [extracellular] | several | - | KLMA_70001 | -
symport: H+, L-lysine [e]=>[c] | H+ [extracellular] + L-lysine [extracellular] -> H+ [cytoplasm] + L-lysine [cytoplasm] | several | - | KLMA_10071 | -
antiport: H+ vs L-lysine [e]<=>[c] | H+ [extracellular] + L-lysine [cytoplasm] -> H+ [cytoplasm] + L-lysine [extracellular] | several | - | KLMA_60041 | -
symport: H+, L-lysine [e]=>[c] | H+ [extracellular] + L-lysine [extracellular] -> H+ [cytoplasm] + L-lysine [cytoplasm] | several | - | KLMA_80054 | -
antiport: H+ vs L-lysine [e]<=>[c] | H+ [extracellular] + L-lysine [cytoplasm] -> H+ [cytoplasm] + L-lysine [extracellular] | several | - | KLMA_20366 | -
symport: H+, L-lysine [e]=>[c] | H+ [extracellular] + L-lysine [extracellular] -> H+ [cytoplasm] + L-lysine [cytoplasm] | several | - | KLMA_30509 | -
antiport: H+ vs L-lysine [e]<=>[c] | H+ [extracellular] + L-lysine [cytoplasm] -> H+ [cytoplasm] + L-lysine [extracellular] | several | - | KLMA_30073 | -
symport: H+, L-lysine [e]=>[c] | H+ [extracellular] + L-lysine [extracellular] -> H+ [cytoplasm] + L-lysine [cytoplasm] | several | - | KLMA_10107 | -
antiport: H+ vs L-lysine [e]<=>[c] | H+ [extracellular] + L-lysine [cytoplasm] -> H+ [cytoplasm] + L-lysine [extracellular] | several | - | KLMA_30093 | -
symport: H+, L-lysine [e]=>[c] | H+ [extracellular] + L-lysine [extracellular] -> H+ [cytoplasm] + L-lysine [cytoplasm] | several | - | KLMA_20366 | -
antiport: H+ vs L-lysine [e]<=>[c] | H+ [extracellular] + L-lysine [cytoplasm] -> H+ [cytoplasm] + L-lysine [extracellular] | several | - | KLMA_20795 | -
symport: H+, L-lysine [e]=>[c] | H+ [extracellular] + L-lysine [extracellular] -> H+ [cytoplasm] + L-lysine [cytoplasm] | several | - | KLMA_30073 | -
antiport: H+ vs L-lysine [e]<=>[c] | H+ [extracellular] + L-lysine [cytoplasm] -> H+ [cytoplasm] + L-lysine [extracellular] | several | - | KLMA_70354 | -
symport: H+, L-lysine [e]=>[c] | H+ [extracellular] + L-lysine [extracellular] -> H+ [cytoplasm] + L-lysine [cytoplasm] | several | - | KLMA_80416 | -
antiport: H+ vs L-lysine [e]<=>[c] | H+ [extracellular] + L-lysine [cytoplasm] -> H+ [cytoplasm] + L-lysine [extracellular] | several | - | KLMA_20485 | -
symport: H+, L-lysine [e]=>[c] | H+ [extracellular] + L-lysine [extracellular] -> H+ [cytoplasm] + L-lysine [cytoplasm] | several | - | KLMA_70214 | -
antiport: H+ vs L-lysine [e]<=>[c] | H+ [extracellular] + L-lysine [cytoplasm] -> H+ [cytoplasm] + L-lysine [extracellular] | several | - | KLMA_20592 | -
symport: H+, L-lysine [e]=>[c] | H+ [extracellular] + L-lysine [extracellular] -> H+ [cytoplasm] + L-lysine [cytoplasm] | several | - | KLMA_30017 | -
antiport: H+ vs L-lysine [e]<=>[c] | H+ [extracellular] + L-lysine [cytoplasm] -> H+ [cytoplasm] + L-lysine [extracellular] | several | - | KLMA_50233 | -
symport: H+, L-lysine [e]=>[c] | H+ [extracellular] + L-lysine [extracellular] -> H+ [cytoplasm] + L-lysine [cytoplasm] | several | - | KLMA_60221 | -
antiport: H+ vs L-lysine [e]<=>[c] | H+ [extracellular] + L-lysine [cytoplasm] -> H+ [cytoplasm] + L-lysine [extracellular] | several | - | KLMA_50232 | -
symport: H+, L-lysine [e]=>[c] | H+ [extracellular] + L-lysine [extracellular] -> H+ [cytoplasm] + L-lysine [cytoplasm] | several | - | KLMA_50232 | -
antiport: H+ vs L-lysine [e]<=>[c] | H+ [extracellular] + L-lysine [cytoplasm] -> H+ [cytoplasm] + L-lysine [extracellular] | several | - | KLMA_10532 | -
symport: H+, L-lysine [e]=>[c] | H+ [extracellular] + L-lysine [extracellular] -> H+ [cytoplasm] + L-lysine [cytoplasm] | several | - | KLMA_30352 | -
antiport: H+ vs L-lysine [e]<=>[c] | H+ [extracellular] + L-lysine [cytoplasm] -> H+ [cytoplasm] + L-lysine [extracellular] | several | - | KLMA_50433 | -
symport: H+, L-lysine [e]=>[c] | H+ [extracellular] + L-lysine [extracellular] -> H+ [cytoplasm] + L-lysine [cytoplasm] | several | - | KLMA_50507 | -
antiport: H+ vs L-lysine [e]<=>[c] | H+ [extracellular] + L-lysine [cytoplasm] -> H+ [cytoplasm] + L-lysine [extracellular] | several | - | KLMA_40096 | -
symport: H+, L-lysine [e]=>[c] | H+ [extracellular] + L-lysine [extracellular] -> H+ [cytoplasm] + L-lysine [cytoplasm] | several | - | KLMA_10532 | -
antiport: H+ vs L-lysine [e]<=>[c] | H+ [extracellular] + L-lysine [cytoplasm] -> H+ [cytoplasm] + L-lysine [extracellular] | several | - | KLMA_20544 | -
symport: H+, L-lysine [e]=>[c] | H+ [extracellular] + L-lysine [extracellular] -> H+ [cytoplasm] + L-lysine [cytoplasm] | several | - | KLMA_10386 | -
antiport: H+ vs L-lysine [e]<=>[c] | H+ [extracellular] + L-lysine [cytoplasm] -> H+ [cytoplasm] + L-lysine [extracellular] | several | - | KLMA_20151 | -
symport: H+, L-lysine [e]=>[c] | H+ [extracellular] + L-lysine [extracellular] -> H+ [cytoplasm] + L-lysine [cytoplasm] | several | - | KLMA_70384 | -
antiport: H+ vs L-lysine [e]<=>[c] | H+ [extracellular] + L-lysine [cytoplasm] -> H+ [cytoplasm] + L-lysine [extracellular] | several | - | KLMA_40084 | -
symport: H+, L-lysine [e]=>[c] | H+ [extracellular] + L-lysine [extracellular] -> H+ [cytoplasm] + L-lysine [cytoplasm] | several | - | KLMA_80006 | -
antiport: H+ vs L-lysine [e]<=>[c] | H+ [extracellular] + L-lysine [cytoplasm] -> H+ [cytoplasm] + L-lysine [extracellular] | several | - | KLMA_80174 | -
symport: H+, L-lysine [e]=>[c] | H+ [extracellular] + L-lysine [extracellular] -> H+ [cytoplasm] + L-lysine [cytoplasm] | several | - | KLMA_80007 | -
antiport: H+ vs L-lysine [e]<=>[c] | H+ [extracellular] + L-lysine [cytoplasm] -> H+ [cytoplasm] + L-lysine [extracellular] | several | - | KLMA_50139 | -
symport: H+, L-lysine [e]=>[c] | H+ [extracellular] + L-lysine [extracellular] -> H+ [cytoplasm] + L-lysine [cytoplasm] | several | - | KLMA_10102 | -
antiport: H+ vs L-lysine [e]<=>[c] | H+ [extracellular] + L-lysine [cytoplasm] -> H+ [cytoplasm] + L-lysine [extracellular] | several | - | KLMA_80068 | -
symport: H+, L-lysine [e]=>[c] | H+ [extracellular] + L-lysine [extracellular] -> H+ [cytoplasm] + L-lysine [cytoplasm] | several | - | KLMA_60557 | -
antiport: H+ vs L-lysine [e]<=>[c] | H+ [extracellular] + L-lysine [cytoplasm] -> H+ [cytoplasm] + L-lysine [extracellular] | several | - | KLMA_40123 | -
symport: H+, L-lysine [e]=>[c] | H+ [extracellular] + L-lysine [extracellular] -> H+ [cytoplasm] + L-lysine [cytoplasm] | several | - | KLMA_70152 | -
antiport: H+ vs L-lysine [e]<=>[c] | H+ [extracellular] + L-lysine [cytoplasm] -> H+ [cytoplasm] + L-lysine [extracellular] | several | - | KLMA_60074 | -
symport: H+, L-lysine [e]=>[c] | H+ [extracellular] + L-lysine [extracellular] -> H+ [cytoplasm] + L-lysine [cytoplasm] | several | - | KLMA_80122 | -
antiport: H+ vs L-lysine [e]<=>[c] | H+ [extracellular] + L-lysine [cytoplasm] -> H+ [cytoplasm] + L-lysine [extracellular] | several | - | KLMA_10789 | -
symport: H+, L-lysine [e]=>[c] | H+ [extracellular] + L-lysine [extracellular] -> H+ [cytoplasm] + L-lysine [cytoplasm] | several | - | KLMA_40123 | -
antiport: H+ vs L-lysine [e]<=>[c] | H+ [extracellular] + L-lysine [cytoplasm] -> H+ [cytoplasm] + L-lysine [extracellular] | several | - | KLMA_10394 | -
symport: H+, L-lysine [e]=>[c] | H+ [extracellular] + L-lysine [extracellular] -> H+ [cytoplasm] + L-lysine [cytoplasm] | several | - | KLMA_10005 | -
antiport: H+ vs L-lysine [e]<=>[c] | H+ [extracellular] + L-lysine [cytoplasm] -> H+ [cytoplasm] + L-lysine [extracellular] | several | - | KLMA_10071 | -
symport: H+, L-lysine [e]=>[c] | H+ [extracellular] + L-lysine [extracellular] -> H+ [cytoplasm] + L-lysine [cytoplasm] | several | - | KLMA_20833 | -
antiport: H+ vs L-lysine [e]<=>[c] | H+ [extracellular] + L-lysine [cytoplasm] -> H+ [cytoplasm] + L-lysine [extracellular] | several | - | KLMA_80054 | -
symport: H+, L-lysine [e]=>[c] | H+ [extracellular] + L-lysine [extracellular] -> H+ [cytoplasm] + L-lysine [cytoplasm] | several | - | KLMA_50637 | -
antiport: H+ vs L-lysine [e]<=>[c] | H+ [extracellular] + L-lysine [cytoplasm] -> H+ [cytoplasm] + L-lysine [extracellular] | several | - | KLMA_80071 | -
antiport: H+ vs L-lysine [e]<=>[c] | H+ [cytoplasm] + L-lysine [extracellular] -> H+ [extracellular] + L-lysine [cytoplasm] | several | - | KLMA_10009 | -
diffusion: L-lysine [e]<=>[c] | L-lysine [cytoplasm] -> L-lysine [extracellular] | several | - | KLMA_30276 | -
antiport: H+ vs L-lysine [e]<=>[c] | H+ [cytoplasm] + L-lysine [extracellular] -> H+ [extracellular] + L-lysine [cytoplasm] | several | - | KLMA_30001 | -
diffusion: L-lysine [e]<=>[c] | L-lysine [cytoplasm] -> L-lysine [extracellular] | several | - | KLMA_20151 | -
antiport: H+ vs L-lysine [e]<=>[c] | H+ [cytoplasm] + L-lysine [extracellular] -> H+ [extracellular] + L-lysine [cytoplasm] | several | - | KLMA_50001 | -
diffusion: L-lysine [e]<=>[c] | L-lysine [cytoplasm] -> L-lysine [extracellular] | several | - | KLMA_40084 | -
antiport: H+ vs L-lysine [e]<=>[c] | H+ [cytoplasm] + L-lysine [extracellular] -> H+ [extracellular] + L-lysine [cytoplasm] | several | - | KLMA_60558 | -
diffusion: L-lysine [e]<=>[c] | L-lysine [cytoplasm] -> L-lysine [extracellular] | several | - | KLMA_50139 | -
antiport: H+ vs L-lysine [e]<=>[c] | H+ [cytoplasm] + L-lysine [extracellular] -> H+ [extracellular] + L-lysine [cytoplasm] | several | - | KLMA_70001 | -
diffusion: L-lysine [e]<=>[c] | L-lysine [cytoplasm] -> L-lysine [extracellular] | several | - | KLMA_10519 | -
antiport: H+ vs L-lysine [e]<=>[c] | H+ [cytoplasm] + L-lysine [extracellular] -> H+ [extracellular] + L-lysine [cytoplasm] | several | - | KLMA_60041 | -
diffusion: L-lysine [e]<=>[c] | L-lysine [cytoplasm] -> L-lysine [extracellular] | several | - | KLMA_10008 | -
antiport: H+ vs L-lysine [e]<=>[c] | H+ [cytoplasm] + L-lysine [extracellular] -> H+ [extracellular] + L-lysine [cytoplasm] | several | - | KLMA_20366 | -
diffusion: L-lysine [e]<=>[c] | L-lysine [cytoplasm] -> L-lysine [extracellular] | several | - | KLMA_10010 | -
antiport: H+ vs L-lysine [e]<=>[c] | H+ [cytoplasm] + L-lysine [extracellular] -> H+ [extracellular] + L-lysine [cytoplasm] | several | - | KLMA_30073 | -
diffusion: L-lysine [e]<=>[c] | L-lysine [cytoplasm] -> L-lysine [extracellular] | several | - | KLMA_40087 | -
antiport: H+ vs L-lysine [e]<=>[c] | H+ [cytoplasm] + L-lysine [extracellular] -> H+ [extracellular] + L-lysine [cytoplasm] | several | - | KLMA_30093 | -
diffusion: L-lysine [e]<=>[c] | L-lysine [cytoplasm] -> L-lysine [extracellular] | several | - | KLMA_40627 | -
antiport: H+ vs L-lysine [e]<=>[c] | H+ [cytoplasm] + L-lysine [extracellular] -> H+ [extracellular] + L-lysine [cytoplasm] | several | - | KLMA_20795 | -
diffusion: L-lysine [e]<=>[c] | L-lysine [cytoplasm] -> L-lysine [extracellular] | several | - | KLMA_30001 | -
antiport: H+ vs L-lysine [e]<=>[c] | H+ [cytoplasm] + L-lysine [extracellular] -> H+ [extracellular] + L-lysine [cytoplasm] | several | - | KLMA_70354 | -
diffusion: L-lysine [e]<=>[c] | L-lysine [cytoplasm] -> L-lysine [extracellular] | several | - | KLMA_50001 | -
antiport: H+ vs L-lysine [e]<=>[c] | H+ [cytoplasm] + L-lysine [extracellular] -> H+ [extracellular] + L-lysine [cytoplasm] | several | - | KLMA_20485 | -
diffusion: L-lysine [e]<=>[c] | L-lysine [cytoplasm] -> L-lysine [extracellular] | several | - | KLMA_60558 | -
antiport: H+ vs L-lysine [e]<=>[c] | H+ [cytoplasm] + L-lysine [extracellular] -> H+ [extracellular] + L-lysine [cytoplasm] | several | - | KLMA_20592 | -
diffusion: L-lysine [e]<=>[c] | L-lysine [cytoplasm] -> L-lysine [extracellular] | several | - | KLMA_70001 | -
antiport: H+ vs L-lysine [e]<=>[c] | H+ [cytoplasm] + L-lysine [extracellular] -> H+ [extracellular] + L-lysine [cytoplasm] | several | - | KLMA_50233 | -
antiport: H+ vs L-lysine [e]<=>[c] | H+ [cytoplasm] + L-lysine [extracellular] -> H+ [extracellular] + L-lysine [cytoplasm] | several | - | KLMA_50232 | -
antiport: H+ vs L-lysine [e]<=>[c] | H+ [cytoplasm] + L-lysine [extracellular] -> H+ [extracellular] + L-lysine [cytoplasm] | several | - | KLMA_10532 | -
antiport: H+ vs L-lysine [e]<=>[c] | H+ [cytoplasm] + L-lysine [extracellular] -> H+ [extracellular] + L-lysine [cytoplasm] | several | - | KLMA_50433 | -
antiport: H+ vs L-lysine [e]<=>[c] | H+ [cytoplasm] + L-lysine [extracellular] -> H+ [extracellular] + L-lysine [cytoplasm] | several | - | KLMA_40096 | -
antiport: H+ vs L-lysine [e]<=>[c] | H+ [cytoplasm] + L-lysine [extracellular] -> H+ [extracellular] + L-lysine [cytoplasm] | several | - | KLMA_20544 | -
antiport: H+ vs L-lysine [e]<=>[c] | H+ [cytoplasm] + L-lysine [extracellular] -> H+ [extracellular] + L-lysine [cytoplasm] | several | - | KLMA_20151 | -
antiport: H+ vs L-lysine [e]<=>[c] | H+ [cytoplasm] + L-lysine [extracellular] -> H+ [extracellular] + L-lysine [cytoplasm] | several | - | KLMA_40084 | -
antiport: H+ vs L-lysine [e]<=>[c] | H+ [cytoplasm] + L-lysine [extracellular] -> H+ [extracellular] + L-lysine [cytoplasm] | several | - | KLMA_80174 | -
antiport: H+ vs L-lysine [e]<=>[c] | H+ [cytoplasm] + L-lysine [extracellular] -> H+ [extracellular] + L-lysine [cytoplasm] | several | - | KLMA_50139 | -
antiport: H+ vs L-lysine [e]<=>[c] | H+ [cytoplasm] + L-lysine [extracellular] -> H+ [extracellular] + L-lysine [cytoplasm] | several | - | KLMA_80068 | -
antiport: H+ vs L-lysine [e]<=>[c] | H+ [cytoplasm] + L-lysine [extracellular] -> H+ [extracellular] + L-lysine [cytoplasm] | several | - | KLMA_40123 | -
antiport: H+ vs L-lysine [e]<=>[c] | H+ [cytoplasm] + L-lysine [extracellular] -> H+ [extracellular] + L-lysine [cytoplasm] | several | - | KLMA_60074 | -
antiport: H+ vs L-lysine [e]<=>[c] | H+ [cytoplasm] + L-lysine [extracellular] -> H+ [extracellular] + L-lysine [cytoplasm] | several | - | KLMA_10789 | -
antiport: H+ vs L-lysine [e]<=>[c] | H+ [cytoplasm] + L-lysine [extracellular] -> H+ [extracellular] + L-lysine [cytoplasm] | several | - | KLMA_10394 | -
antiport: H+ vs L-lysine [e]<=>[c] | H+ [cytoplasm] + L-lysine [extracellular] -> H+ [extracellular] + L-lysine [cytoplasm] | several | - | KLMA_10071 | -
antiport: H+ vs L-lysine [e]<=>[c] | H+ [cytoplasm] + L-lysine [extracellular] -> H+ [extracellular] + L-lysine [cytoplasm] | several | - | KLMA_80054 | -
antiport: H+ vs L-lysine [e]<=>[c] | H+ [cytoplasm] + L-lysine [extracellular] -> H+ [extracellular] + L-lysine [cytoplasm] | several | - | KLMA_80071 | -
diffusion: L-lysine [e]<=>[c] | L-lysine [extracellular] -> L-lysine [cytoplasm] | several | - | KLMA_30276 | -
diffusion: L-lysine [e]<=>[c] | L-lysine [extracellular] -> L-lysine [cytoplasm] | several | - | KLMA_20151 | -
diffusion: L-lysine [e]<=>[c] | L-lysine [extracellular] -> L-lysine [cytoplasm] | several | - | KLMA_40084 | -
diffusion: L-lysine [e]<=>[c] | L-lysine [extracellular] -> L-lysine [cytoplasm] | several | - | KLMA_50139 | -
diffusion: L-lysine [e]<=>[c] | L-lysine [extracellular] -> L-lysine [cytoplasm] | several | - | KLMA_10519 | -
diffusion: L-lysine [e]<=>[c] | L-lysine [extracellular] -> L-lysine [cytoplasm] | several | - | KLMA_10008 | -
diffusion: L-lysine [e]<=>[c] | L-lysine [extracellular] -> L-lysine [cytoplasm] | several | - | KLMA_10010 | -
diffusion: L-lysine [e]<=>[c] | L-lysine [extracellular] -> L-lysine [cytoplasm] | several | - | KLMA_40087 | -
diffusion: L-lysine [e]<=>[c] | L-lysine [extracellular] -> L-lysine [cytoplasm] | several | - | KLMA_40627 | -
diffusion: L-lysine [e]<=>[c] | L-lysine [extracellular] -> L-lysine [cytoplasm] | several | - | KLMA_30001 | -
diffusion: L-lysine [e]<=>[c] | L-lysine [extracellular] -> L-lysine [cytoplasm] | several | - | KLMA_50001 | -
diffusion: L-lysine [e]<=>[c] | L-lysine [extracellular] -> L-lysine [cytoplasm] | several | - | KLMA_60558 | -
diffusion: L-lysine [e]<=>[c] | L-lysine [extracellular] -> L-lysine [cytoplasm] | several | - | KLMA_70001 | -
antiport: D-arginine vs H+ [e]<=>[c] | H+ [cytoplasm] + D-arginine [extracellular] -> H+ [extracellular] + D-arginine [cytoplasm] | several | - | KLMA_70354 | -
antiport: D-arginine vs H+ [e]<=>[c] | H+ [cytoplasm] + D-arginine [extracellular] -> H+ [extracellular] + D-arginine [cytoplasm] | several | - | KLMA_60531 | -
antiport: D-arginine vs H+ [e]<=>[c] | H+ [cytoplasm] + D-arginine [extracellular] -> H+ [extracellular] + D-arginine [cytoplasm] | several | - | KLMA_60041 | -
antiport: D-arginine vs H+ [e]<=>[c] | H+ [cytoplasm] + D-arginine [extracellular] -> H+ [extracellular] + D-arginine [cytoplasm] | several | - | KLMA_30093 | -
antiport: D-arginine vs H+ [e]<=>[c] | H+ [cytoplasm] + D-arginine [extracellular] -> H+ [extracellular] + D-arginine [cytoplasm] | several | - | KLMA_20795 | -
antiport: D-arginine vs H+ [e]<=>[c] | H+ [cytoplasm] + D-arginine [extracellular] -> H+ [extracellular] + D-arginine [cytoplasm] | several | - | KLMA_20485 | -
antiport: D-arginine vs H+ [e]<=>[c] | H+ [cytoplasm] + D-arginine [extracellular] -> H+ [extracellular] + D-arginine [cytoplasm] | several | - | KLMA_20592 | -
antiport: D-arginine vs H+ [e]<=>[c] | H+ [cytoplasm] + D-arginine [extracellular] -> H+ [extracellular] + D-arginine [cytoplasm] | several | - | KLMA_50433 | -
antiport: D-arginine vs H+ [e]<=>[c] | H+ [cytoplasm] + D-arginine [extracellular] -> H+ [extracellular] + D-arginine [cytoplasm] | several | - | KLMA_80068 | -
diffusion: D-arginine [e]<=>[c] | D-arginine [extracellular] -> D-arginine [cytoplasm] | several | - | KLMA_70001 | -
diffusion: D-arginine [e]<=>[c] | D-arginine [extracellular] -> D-arginine [cytoplasm] | several | - | KLMA_30276 | -
diffusion: D-arginine [e]<=>[c] | D-arginine [extracellular] -> D-arginine [cytoplasm] | several | - | KLMA_20151 | -
diffusion: D-arginine [e]<=>[c] | D-arginine [extracellular] -> D-arginine [cytoplasm] | several | - | KLMA_40084 | -
diffusion: D-arginine [e]<=>[c] | D-arginine [extracellular] -> D-arginine [cytoplasm] | several | - | KLMA_50139 | -
diffusion: D-arginine [e]<=>[c] | D-arginine [extracellular] -> D-arginine [cytoplasm] | several | - | KLMA_10519 | -
diffusion: D-arginine [e]<=>[c] | D-arginine [extracellular] -> D-arginine [cytoplasm] | several | - | KLMA_10008 | -
diffusion: D-arginine [e]<=>[c] | D-arginine [extracellular] -> D-arginine [cytoplasm] | several | - | KLMA_10010 | -
diffusion: D-arginine [e]<=>[c] | D-arginine [extracellular] -> D-arginine [cytoplasm] | several | - | KLMA_40087 | -
diffusion: D-arginine [e]<=>[c] | D-arginine [extracellular] -> D-arginine [cytoplasm] | several | - | KLMA_50065 | -
diffusion: D-arginine [e]<=>[c] | D-arginine [extracellular] -> D-arginine [cytoplasm] | several | - | KLMA_40627 | -
diffusion: D-arginine [e]<=>[c] | D-arginine [extracellular] -> D-arginine [cytoplasm] | several | - | KLMA_30001 | -
diffusion: D-arginine [e]<=>[c] | D-arginine [extracellular] -> D-arginine [cytoplasm] | several | - | KLMA_50001 | -
diffusion: D-arginine [e]<=>[c] | D-arginine [extracellular] -> D-arginine [cytoplasm] | several | - | KLMA_60558 | -
active diffusion: L-asparagine [c]=>[e] | ATP [cytoplasm] + H2O [cytoplasm] + L-asparagine [cytoplasm] -> H+ [cytoplasm] + ADP [cytoplasm] + phosphate [cytoplasm] + L-asparagine [extracellular] | several | - | KLMA_20471 | -
active diffusion: L-asparagine [e]=>[c] | ATP [cytoplasm] + H2O [cytoplasm] + L-asparagine [extracellular] -> H+ [cytoplasm] + ADP [cytoplasm] + phosphate [cytoplasm] + L-asparagine [cytoplasm] | several | - | KLMA_10655 | -
active diffusion: L-asparagine [c]=>[e] | ATP [cytoplasm] + H2O [cytoplasm] + L-asparagine [cytoplasm] -> H+ [cytoplasm] + ADP [cytoplasm] + phosphate [cytoplasm] + L-asparagine [extracellular] | several | - | KLMA_10655 | -
active diffusion: L-asparagine [e]=>[c] | ATP [cytoplasm] + H2O [cytoplasm] + L-asparagine [extracellular] -> H+ [cytoplasm] + ADP [cytoplasm] + phosphate [cytoplasm] + L-asparagine [cytoplasm] | several | - | KLMA_40244 | -
active diffusion: L-asparagine [c]=>[e] | ATP [cytoplasm] + H2O [cytoplasm] + L-asparagine [cytoplasm] -> H+ [cytoplasm] + ADP [cytoplasm] + phosphate [cytoplasm] + L-asparagine [extracellular] | several | - | KLMA_40244 | -
active diffusion: L-asparagine [e]=>[c] | ATP [cytoplasm] + H2O [cytoplasm] + L-asparagine [extracellular] -> H+ [cytoplasm] + ADP [cytoplasm] + phosphate [cytoplasm] + L-asparagine [cytoplasm] | several | - | KLMA_40245 | -
active diffusion: L-asparagine [c]=>[e] | ATP [cytoplasm] + H2O [cytoplasm] + L-asparagine [cytoplasm] -> H+ [cytoplasm] + ADP [cytoplasm] + phosphate [cytoplasm] + L-asparagine [extracellular] | several | - | KLMA_40245 | -
active diffusion: L-asparagine [e]=>[c] | ATP [cytoplasm] + H2O [cytoplasm] + L-asparagine [extracellular] -> H+ [cytoplasm] + ADP [cytoplasm] + phosphate [cytoplasm] + L-asparagine [cytoplasm] | several | - | KLMA_10653 | -
active diffusion: L-asparagine [c]=>[e] | ATP [cytoplasm] + H2O [cytoplasm] + L-asparagine [cytoplasm] -> H+ [cytoplasm] + ADP [cytoplasm] + phosphate [cytoplasm] + L-asparagine [extracellular] | several | - | KLMA_10653 | -
symport: H+, L-asparagine [e]=>[c] | H+ [extracellular] + L-asparagine [extracellular] -> H+ [cytoplasm] + L-asparagine [cytoplasm] | several | - | KLMA_50040 | -
antiport: H+ vs L-asparagine [e]<=>[c] | L-asparagine [cytoplasm] + H+ [extracellular] -> H+ [cytoplasm] + L-asparagine [extracellular] | several | - | KLMA_30001 | -
symport: H+, L-asparagine [e]=>[c] | H+ [extracellular] + L-asparagine [extracellular] -> H+ [cytoplasm] + L-asparagine [cytoplasm] | several | - | KLMA_10005 | -
antiport: H+ vs L-asparagine [e]<=>[c] | L-asparagine [cytoplasm] + H+ [extracellular] -> H+ [cytoplasm] + L-asparagine [extracellular] | several | - | KLMA_50001 | -
symport: H+, L-asparagine [e]=>[c] | H+ [extracellular] + L-asparagine [extracellular] -> H+ [cytoplasm] + L-asparagine [cytoplasm] | several | - | KLMA_20833 | -
antiport: H+ vs L-asparagine [e]<=>[c] | L-asparagine [cytoplasm] + H+ [extracellular] -> H+ [cytoplasm] + L-asparagine [extracellular] | several | - | KLMA_60558 | -
symport: H+, L-asparagine [e]=>[c] | H+ [extracellular] + L-asparagine [extracellular] -> H+ [cytoplasm] + L-asparagine [cytoplasm] | several | - | KLMA_50637 | -
antiport: H+ vs L-asparagine [e]<=>[c] | L-asparagine [cytoplasm] + H+ [extracellular] -> H+ [cytoplasm] + L-asparagine [extracellular] | several | - | KLMA_70001 | -
symport: H+, L-asparagine [e]=>[c] | H+ [extracellular] + L-asparagine [extracellular] -> H+ [cytoplasm] + L-asparagine [cytoplasm] | several | - | KLMA_10106 | -
antiport: H+ vs L-asparagine [e]<=>[c] | L-asparagine [cytoplasm] + H+ [extracellular] -> H+ [cytoplasm] + L-asparagine [extracellular] | several | - | KLMA_20366 | -
symport: H+, L-asparagine [e]=>[c] | H+ [extracellular] + L-asparagine [extracellular] -> H+ [cytoplasm] + L-asparagine [cytoplasm] | several | - | KLMA_60074 | -
antiport: H+ vs L-asparagine [e]<=>[c] | L-asparagine [cytoplasm] + H+ [extracellular] -> H+ [cytoplasm] + L-asparagine [extracellular] | several | - | KLMA_30073 | -
symport: H+, L-asparagine [e]=>[c] | H+ [extracellular] + L-asparagine [extracellular] -> H+ [cytoplasm] + L-asparagine [cytoplasm] | several | - | KLMA_10394 | -
antiport: H+ vs L-asparagine [e]<=>[c] | L-asparagine [cytoplasm] + H+ [extracellular] -> H+ [cytoplasm] + L-asparagine [extracellular] | several | - | KLMA_50233 | -
symport: H+, L-asparagine [e]=>[c] | H+ [extracellular] + L-asparagine [extracellular] -> H+ [cytoplasm] + L-asparagine [cytoplasm] | several | - | KLMA_10071 | -

Subsystem: Transport